cochliobolus_maize_leaf_community (niazchebuet/mazie_CH): Zeatin biosynthesis (part 2 of 4)
Organism: an organism or community that the file does not name
33 reactions and 166 genes.
The model file names no subsystems; reactions are grouped by the subsystem or pathway that their identifiers have in BiGG, VMH, KEGG or MetaCyc, so a group may be only a fragment of its pathway.

17. UDPglucose zeatin O-beta-D-glucosyltransferase (R02118[q])
   Zeatin + UDP-Glucose -> O-Beta-D-Glucosylzeatin + UDP  (q)
   Genes: GRMZM2G035282 or GRMZM2G063042 or GRMZM2G035282 or GRMZM5G854655 or GRMZM2G035282 or GRMZM2G426242 or GRMZM2G035282 or GRMZM2G403740 or GRMZM2G035282 or BZ1 or GRMZM2G035282 or GRMZM2G475884 or GRMZM2G035282 or GRMZM2G043295 or GRMZM2G035282 or GRMZM2G113653 or GRMZM2G035282 or GRMZM2G457929 or GRMZM2G035282 or GRMZM2G095280 or GRMZM2G035282 or GRMZM2G022101 or GRMZM2G035282 or GRMZM2G389878 or GRMZM2G035282 or GRMZM2G074331 or GRMZM2G035282 or GRMZM2G010987 or GRMZM2G035282 or GRMZM2G130119 or GRMZM2G035282 or GRMZM2G036409 or GRMZM2G035282 or GRMZM5G815665 or GRMZM2G035282 or GRMZM5G892627 or GRMZM2G035282 or GRMZM2G097030 or GRMZM2G035282 or GRMZM2G137980 or GRMZM2G035282 or GRMZM2G117878 or GRMZM2G035282 or GRMZM2G405284 or GRMZM2G035282 or GRMZM2G175910 or GRMZM2G035282 or GRMZM2G142873 or GRMZM2G035282 or GRMZM2G078465 or GRMZM2G035282 or GRMZM2G065617 or GRMZM2G035282 or GRMZM2G089241 or GRMZM2G035282 or GRMZM2G395508 or GRMZM2G035282 or GRMZM2G095261 or GRMZM2G035282 or GRMZM2G096412 or GRMZM2G035282 or GRMZM2G060993 or GRMZM2G035282 or GRMZM2G118657 or GRMZM2G035282 or GRMZM2G067361 or GRMZM2G035282 or GRMZM2G050748 or GRMZM2G035282 or GRMZM2G458776 or GRMZM2G035282 or GRMZM2G051474 or GRMZM2G035282 or GRMZM2G440902 or GRMZM2G035282 or GRMZM2G043695 or GRMZM2G035282 or AC206788.3_FGP015 or GRMZM2G035282 or GRMZM2G058314 or GRMZM2G035282 or GRMZM2G159404 or GRMZM2G035282 or GRMZM5G818068 or GRMZM2G035282 or GRMZM2G337048 or GRMZM2G035282 or GRMZM2G417945 or GRMZM2G035282 or GRMZM2G449019 or GRMZM2G035282 or GRMZM2G148277 or GRMZM2G035282 or GRMZM2G325014 or GRMZM2G035282 or GRMZM2G325023 or GRMZM2G035282 or GRMZM2G008935 or GRMZM2G035282 or AC200215.3_FGP002 or GRMZM2G035282 or GRMZM2G412335 or GRMZM2G035282 or GRMZM2G341771 or GRMZM2G035282 or GRMZM2G341770 or GRMZM2G035282 or GRMZM2G161625 or GRMZM2G035282 or GRMZM2G327662 or GRMZM2G035282 or GRMZM2G151332 or GRMZM2G035282 or GRMZM2G049798 or GRMZM2G035282 or GRMZM2G476049 or GRMZM2G035282 or GRMZM2G132706 or GRMZM2G035282 or GRMZM2G159918 or GRMZM2G035282 or GRMZM2G432291 or GRMZM2G035282 or GRMZM2G055124 or GRMZM2G035282 or GRMZM2G106443 or GRMZM2G035282 or GRMZM2G085054 or GRMZM2G035282 or GRMZM2G085854 or GRMZM2G035282 or GRMZM2G426415 or GRMZM2G035282 or GRMZM2G007012 or GRMZM2G035282 or GRMZM2G389944 or GRMZM2G035282 or GRMZM2G041699 or GRMZM2G035282 or GRMZM2G169628 or GRMZM2G035282 or GRMZM2G470524 or GRMZM2G035282 or GRMZM2G383920 or GRMZM2G035282 or GRMZM5G832805 or GRMZM2G035282 or GRMZM5G896260 or GRMZM2G035282 or GRMZM2G301148 or GRMZM2G035282 or GRMZM2G156026 or GRMZM2G035282 or GRMZM2G007795 or GRMZM2G035282 or GRMZM2G304712 or GRMZM2G035282 or AC184831.3_FGP003 or GRMZM2G035282 or GRMZM2G363554 or GRMZM2G035282 or GRMZM2G178209 or GRMZM2G035282 or GRMZM2G479038 or GRMZM2G035282 or GRMZM2G338465 or GRMZM2G035282 or GRMZM2G055446 or GRMZM2G035282 or GRMZM2G105991 or GRMZM2G035282 or GRMZM2G083130 or GRMZM2G035282 or GRMZM2G135722 or GRMZM2G035282 or GRMZM2G061289 or GRMZM2G035282 or GRMZM2G061321 or GRMZM2G035282 or GRMZM2G073376 or GRMZM2G035282 or GRMZM2G004858 or GRMZM2G035282 or GRMZM2G381025 or GRMZM2G035282 or GRMZM2G122072 or GRMZM2G035282 or GRMZM2G051683 or GRMZM2G035282 or GRMZM2G073244 or GRMZM2G035282 or GRMZM5G888620 or GRMZM2G035282 or GRMZM2G319965 or GRMZM2G035282 or GRMZM2G160523 or GRMZM2G035282 or GRMZM2G044884 or GRMZM2G035282 or GRMZM2G021786 or GRMZM2G035282 or GRMZM2G035755 or GRMZM2G035282 or GRMZM2G082249 or GRMZM2G035282 or GRMZM2G009125 or GRMZM2G035282 or GRMZM5G870067 or GRMZM2G035282 or GRMZM2G154558 or GRMZM2G035282 or GRMZM2G083935 or GRMZM2G035282 or GRMZM2G334336 or GRMZM2G035282 or GRMZM2G463996 or GRMZM2G035282 or GRMZM2G173926 or GRMZM2G035282 or GRMZM2G047910 or GRMZM2G035282 or GRMZM2G110816 or GRMZM2G035282 or GRMZM2G006565 or GRMZM2G035282 or GRMZM2G306328 or GRMZM2G035282 or GRMZM2G171548 or GRMZM2G035282 or GRMZM2G022212 or GRMZM2G035282 or GRMZM5G834303 or GRMZM2G035282 or GRMZM2G113794 or GRMZM2G035282 or GRMZM2G415973 or GRMZM2G035282 or GRMZM2G022242 or GRMZM2G035282 or GRMZM2G056335 or GRMZM2G035282 or GRMZM2G372068 or GRMZM2G035282 or GRMZM2G156127 or GRMZM2G035282 or GRMZM2G039129 or GRMZM2G035282 or GRMZM2G098667 or GRMZM2G035282 or GRMZM2G160452 or GRMZM2G035282 or AC199541.4_FGP007 or GRMZM2G035282 or bx9 or GRMZM2G035282 or GRMZM2G373124 or GRMZM2G035282 or GRMZM2G179063 or GRMZM2G035282 or GRMZM2G173315 or GRMZM2G035282 or GRMZM2G024131 or GRMZM2G035282 or GRMZM2G031138 or GRMZM2G035282 or GRMZM2G328224 or GRMZM2G035282 or GRMZM2G098892 or GRMZM2G035282 or GRMZM2G098890 or GRMZM2G063042 or GRMZM5G854655 or GRMZM2G063042 or GRMZM2G426242 or GRMZM2G063042 or GRMZM2G403740 or GRMZM2G063042 or BZ1 or GRMZM2G063042 or GRMZM2G475884 or GRMZM2G063042 or GRMZM2G043295 or GRMZM2G063042 or GRMZM2G113653 or GRMZM2G063042 or GRMZM2G457929 or GRMZM2G063042 or GRMZM2G095280 or GRMZM2G063042 or GRMZM2G022101 or GRMZM2G063042 or GRMZM2G389878 or GRMZM2G063042 or GRMZM2G074331 or GRMZM2G063042 or GRMZM2G010987 or GRMZM2G063042 or GRMZM2G130119 or GRMZM2G063042 or GRMZM2G036409 or GRMZM2G063042 or GRMZM5G815665 or GRMZM2G063042 or GRMZM5G892627 or GRMZM2G063042 or GRMZM2G097030 or GRMZM2G063042 or GRMZM2G137980 or GRMZM2G063042 or GRMZM2G117878 or GRMZM2G063042 or GRMZM2G405284 or GRMZM2G063042 or GRMZM2G175910 or GRMZM2G063042 or GRMZM2G142873 or GRMZM2G063042 or GRMZM2G078465 or GRMZM2G063042 or GRMZM2G065617 or GRMZM2G063042 or GRMZM2G089241 or GRMZM2G063042 or GRMZM2G395508 or GRMZM2G063042 or GRMZM2G095261 or GRMZM2G063042 or GRMZM2G096412 or GRMZM2G063042 or GRMZM2G060993 or GRMZM2G063042 or GRMZM2G118657 or GRMZM2G063042 or GRMZM2G067361 or GRMZM2G063042 or GRMZM2G050748 or GRMZM2G063042 or GRMZM2G458776 or GRMZM2G063042 or GRMZM2G051474 or GRMZM2G063042 or GRMZM2G440902 or GRMZM2G063042 or GRMZM2G043695 or GRMZM2G063042 or AC206788.3_FGP015 or GRMZM2G063042 or GRMZM2G058314 or GRMZM2G063042 or GRMZM2G159404 or GRMZM2G063042 or GRMZM5G818068 or GRMZM2G063042 or GRMZM2G337048 or GRMZM2G063042 or GRMZM2G417945 or GRMZM2G063042 or GRMZM2G449019 or GRMZM2G063042 or GRMZM2G148277 or GRMZM2G063042 or GRMZM2G325014 or GRMZM2G063042 or GRMZM2G325023 or GRMZM2G063042 or GRMZM2G008935 or GRMZM2G063042 or AC200215.3_FGP002 or GRMZM2G063042 or GRMZM2G412335 or GRMZM2G063042 or GRMZM2G341771 or GRMZM2G063042 or GRMZM2G341770 or GRMZM2G063042 or GRMZM2G161625 or GRMZM2G063042 or GRMZM2G327662 or GRMZM2G063042 or GRMZM2G151332 or GRMZM2G063042 or GRMZM2G049798 or GRMZM2G063042 or GRMZM2G476049 or GRMZM2G063042 or GRMZM2G132706 or GRMZM2G063042 or GRMZM2G159918 or GRMZM2G063042 or GRMZM2G432291 or GRMZM2G063042 or GRMZM2G055124 or GRMZM2G063042 or GRMZM2G106443 or GRMZM2G063042 or GRMZM2G085054 or GRMZM2G063042 or GRMZM2G085854 or GRMZM2G063042 or GRMZM2G426415 or GRMZM2G063042 or GRMZM2G007012 or GRMZM2G063042 or GRMZM2G389944 or GRMZM2G063042 or GRMZM2G041699 or GRMZM2G063042 or GRMZM2G169628 or GRMZM2G063042 or GRMZM2G470524 or GRMZM2G063042 or GRMZM2G383920 or GRMZM2G063042 or GRMZM5G832805 or GRMZM2G063042 or GRMZM5G896260 or GRMZM2G063042 or GRMZM2G301148 or GRMZM2G063042 or GRMZM2G156026 or GRMZM2G063042 or GRMZM2G007795 or GRMZM2G063042 or GRMZM2G304712 or GRMZM2G063042 or AC184831.3_FGP003 or GRMZM2G063042 or GRMZM2G363554 or GRMZM2G063042 or GRMZM2G178209 or GRMZM2G063042 or GRMZM2G479038 or GRMZM2G063042 or GRMZM2G338465 or GRMZM2G063042 or GRMZM2G055446 or GRMZM2G063042 or GRMZM2G105991 or GRMZM2G063042 or GRMZM2G083130 or GRMZM2G063042 or GRMZM2G135722 or GRMZM2G063042 or GRMZM2G061289 or GRMZM2G063042 or GRMZM2G061321 or GRMZM2G063042 or GRMZM2G073376 or GRMZM2G063042 or GRMZM2G004858 or GRMZM2G063042 or GRMZM2G381025 or GRMZM2G063042 or GRMZM2G122072 or GRMZM2G063042 or GRMZM2G051683 or GRMZM2G063042 or GRMZM2G073244 or GRMZM2G063042 or GRMZM5G888620 or GRMZM2G063042 or GRMZM2G319965 or GRMZM2G063042 or GRMZM2G160523 or GRMZM2G063042 or GRMZM2G044884 or GRMZM2G063042 or GRMZM2G021786 or GRMZM2G063042 or GRMZM2G035755 or GRMZM2G063042 or GRMZM2G082249 or GRMZM2G063042 or GRMZM2G009125 or GRMZM2G063042 or GRMZM5G870067 or GRMZM2G063042 or GRMZM2G154558 or GRMZM2G063042 or GRMZM2G083935 or GRMZM2G063042 or GRMZM2G334336 or GRMZM2G063042 or GRMZM2G463996 or GRMZM2G063042 or GRMZM2G173926 or GRMZM2G063042 or GRMZM2G047910 or GRMZM2G063042 or GRMZM2G110816 or GRMZM2G063042 or GRMZM2G006565 or GRMZM2G063042 or GRMZM2G306328 or GRMZM2G063042 or GRMZM2G171548 or GRMZM2G063042 or GRMZM2G022212 or GRMZM2G063042 or GRMZM5G834303 or GRMZM2G063042 or GRMZM2G113794 or GRMZM2G063042 or GRMZM2G415973 or GRMZM2G063042 or GRMZM2G022242 or GRMZM2G063042 or GRMZM2G056335 or GRMZM2G063042 or GRMZM2G372068 or GRMZM2G063042 or GRMZM2G156127 or GRMZM2G063042 or GRMZM2G039129 or GRMZM2G063042 or GRMZM2G098667 or GRMZM2G063042 or GRMZM2G160452 or GRMZM2G063042 or AC199541.4_FGP007 or GRMZM2G063042 or bx9 or GRMZM2G063042 or GRMZM2G373124 or GRMZM2G063042 or GRMZM2G179063 or GRMZM2G063042 or GRMZM2G173315 or GRMZM2G063042 or GRMZM2G024131 or GRMZM2G063042 or GRMZM2G031138 or GRMZM2G063042 or GRMZM2G328224 or GRMZM2G063042 or GRMZM2G098892 or GRMZM2G063042 or GRMZM2G098890 or GRMZM5G854655 or GRMZM2G426242 or GRMZM5G854655 or GRMZM2G403740 or GRMZM5G854655 or BZ1 or GRMZM5G854655 or GRMZM2G475884 or GRMZM5G854655 or GRMZM2G043295 or GRMZM5G854655 or GRMZM2G113653 or GRMZM5G854655 or GRMZM2G457929 or GRMZM5G854655 or GRMZM2G095280 or GRMZM5G854655 or GRMZM2G022101 or GRMZM5G854655 or GRMZM2G389878 or GRMZM5G854655 or GRMZM2G074331 or GRMZM5G854655 or GRMZM2G010987 or GRMZM5G854655 or GRMZM2G130119 or GRMZM5G854655 or GRMZM2G036409 or GRMZM5G854655 or GRMZM5G815665 or GRMZM5G854655 or GRMZM5G892627 or GRMZM5G854655 or GRMZM2G097030 or GRMZM5G854655 or GRMZM2G137980 or GRMZM5G854655 or GRMZM2G117878 or GRMZM5G854655 or GRMZM2G405284 or GRMZM5G854655 or GRMZM2G175910 or GRMZM5G854655 or GRMZM2G142873 or GRMZM5G854655 or GRMZM2G078465 or GRMZM5G854655 or GRMZM2G065617 or GRMZM5G854655 or GRMZM2G089241 or GRMZM5G854655 or GRMZM2G395508 or GRMZM5G854655 or GRMZM2G095261 or GRMZM5G854655 or GRMZM2G096412 or GRMZM5G854655 or GRMZM2G060993 or GRMZM5G854655 or GRMZM2G118657 or GRMZM5G854655 or GRMZM2G067361 or GRMZM5G854655 or GRMZM2G050748 or GRMZM5G854655 or GRMZM2G458776 or GRMZM5G854655 or GRMZM2G051474 or GRMZM5G854655 or GRMZM2G440902 or GRMZM5G854655 or GRMZM2G043695 or GRMZM5G854655 or AC206788.3_FGP015 or GRMZM5G854655 or GRMZM2G058314 or GRMZM5G854655 or GRMZM2G159404 or GRMZM5G854655 or GRMZM5G818068 or GRMZM5G854655 or GRMZM2G337048 or GRMZM5G854655 or GRMZM2G417945 or GRMZM5G854655 or GRMZM2G449019 or GRMZM5G854655 or GRMZM2G148277 or GRMZM5G854655 or GRMZM2G325014 or GRMZM5G854655 or GRMZM2G325023 or GRMZM5G854655 or GRMZM2G008935 or GRMZM5G854655 or AC200215.3_FGP002 or GRMZM5G854655 or GRMZM2G412335 or GRMZM5G854655 or GRMZM2G341771 or GRMZM5G854655 or GRMZM2G341770 or GRMZM5G854655 or GRMZM2G161625 or GRMZM5G854655 or GRMZM2G327662 or GRMZM5G854655 or GRMZM2G151332 or GRMZM5G854655 or GRMZM2G049798 or GRMZM5G854655 or GRMZM2G476049 or GRMZM5G854655 or GRMZM2G132706 or GRMZM5G854655 or GRMZM2G159918 or GRMZM5G854655 or GRMZM2G432291 or GRMZM5G854655 or GRMZM2G055124 or GRMZM5G854655 or GRMZM2G106443 or GRMZM5G854655 or GRMZM2G085054 or GRMZM5G854655 or GRMZM2G085854 or GRMZM5G854655 or GRMZM2G426415 or GRMZM5G854655 or GRMZM2G007012 or GRMZM5G854655 or GRMZM2G389944 or GRMZM5G854655 or GRMZM2G041699 or GRMZM5G854655 or GRMZM2G169628 or GRMZM5G854655 or GRMZM2G470524 or GRMZM5G854655 or GRMZM2G383920 or GRMZM5G854655 or GRMZM5G832805 or GRMZM5G854655 or GRMZM5G896260 or GRMZM5G854655 or GRMZM2G301148 or GRMZM5G854655 or GRMZM2G156026 or GRMZM5G854655 or GRMZM2G007795 or GRMZM5G854655 or GRMZM2G304712 or GRMZM5G854655 or AC184831.3_FGP003 or GRMZM5G854655 or GRMZM2G363554 or GRMZM5G854655 or GRMZM2G178209 or GRMZM5G854655 or GRMZM2G479038 or GRMZM5G854655 or GRMZM2G338465 or GRMZM5G854655 or GRMZM2G055446 or GRMZM5G854655 or GRMZM2G105991 or GRMZM5G854655 or GRMZM2G083130 or GRMZM5G854655 or GRMZM2G135722 or GRMZM5G854655 or GRMZM2G061289 or GRMZM5G854655 or GRMZM2G061321 or GRMZM5G854655 or GRMZM2G073376 or GRMZM5G854655 or GRMZM2G004858 or GRMZM5G854655 or GRMZM2G381025 or GRMZM5G854655 or GRMZM2G122072 or GRMZM5G854655 or GRMZM2G051683 or GRMZM5G854655 or GRMZM2G073244 or GRMZM5G854655 or GRMZM5G888620 or GRMZM5G854655 or GRMZM2G319965 or GRMZM5G854655 or GRMZM2G160523 or GRMZM5G854655 or GRMZM2G044884 or GRMZM5G854655 or GRMZM2G021786 or GRMZM5G854655 or GRMZM2G035755 or GRMZM5G854655 or GRMZM2G082249 or GRMZM5G854655 or GRMZM2G009125 or GRMZM5G854655 or GRMZM5G870067 or GRMZM5G854655 or GRMZM2G154558 or GRMZM5G854655 or GRMZM2G083935 or GRMZM5G854655 or GRMZM2G334336 or GRMZM5G854655 or GRMZM2G463996 or GRMZM5G854655 or GRMZM2G173926 or GRMZM5G854655 or GRMZM2G047910 or GRMZM5G854655 or GRMZM2G110816 or GRMZM5G854655 or GRMZM2G006565 or GRMZM5G854655 or GRMZM2G306328 or GRMZM5G854655 or GRMZM2G171548 or GRMZM5G854655 or GRMZM2G022212 or GRMZM5G854655 or GRMZM5G834303 or GRMZM5G854655 or GRMZM2G113794 or GRMZM5G854655 or GRMZM2G415973 or GRMZM5G854655 or GRMZM2G022242 or GRMZM5G854655 or GRMZM2G056335 or GRMZM5G854655 or GRMZM2G372068 or GRMZM5G854655 or GRMZM2G156127 or GRMZM5G854655 or GRMZM2G039129 or GRMZM5G854655 or GRMZM2G098667 or GRMZM5G854655 or GRMZM2G160452 or GRMZM5G854655 or AC199541.4_FGP007 or GRMZM5G854655 or bx9 or GRMZM5G854655 or GRMZM2G373124 or GRMZM5G854655 or GRMZM2G179063 or GRMZM5G854655 or GRMZM2G173315 or GRMZM5G854655 or GRMZM2G024131 or GRMZM5G854655 or GRMZM2G031138 or GRMZM5G854655 or GRMZM2G328224 or GRMZM5G854655 or GRMZM2G098892 or GRMZM5G854655 or GRMZM2G098890 or GRMZM2G426242 or GRMZM2G403740 or GRMZM2G426242 or BZ1 or GRMZM2G426242 or GRMZM2G475884 or GRMZM2G426242 or GRMZM2G043295 or GRMZM2G426242 or GRMZM2G113653 or GRMZM2G426242 or GRMZM2G457929 or GRMZM2G426242 or GRMZM2G095280 or GRMZM2G426242 or GRMZM2G022101 or GRMZM2G426242 or GRMZM2G389878 or GRMZM2G426242 or GRMZM2G074331 or GRMZM2G426242 or GRMZM2G010987 or GRMZM2G426242 or GRMZM2G130119 or GRMZM2G426242 or GRMZM2G036409 or GRMZM2G426242 or GRMZM5G815665 or GRMZM2G426242 or GRMZM5G892627 or GRMZM2G426242 or GRMZM2G097030 or GRMZM2G426242 or GRMZM2G137980 or GRMZM2G426242 or GRMZM2G117878 or GRMZM2G426242 or GRMZM2G405284 or GRMZM2G426242 or GRMZM2G175910 or GRMZM2G426242 or GRMZM2G142873 or GRMZM2G426242 or GRMZM2G078465 or GRMZM2G426242 or GRMZM2G065617 or GRMZM2G426242 or GRMZM2G089241 or GRMZM2G426242 or GRMZM2G395508 or GRMZM2G426242 or GRMZM2G095261 or GRMZM2G426242 or GRMZM2G096412 or GRMZM2G426242 or GRMZM2G060993 or GRMZM2G426242 or GRMZM2G118657 or GRMZM2G426242 or GRMZM2G067361 or GRMZM2G426242 or GRMZM2G050748 or GRMZM2G426242 or GRMZM2G458776 or GRMZM2G426242 or GRMZM2G051474 or GRMZM2G426242 or GRMZM2G440902 or GRMZM2G426242 or GRMZM2G043695 or GRMZM2G426242 or AC206788.3_FGP015 or GRMZM2G426242 or GRMZM2G058314 or GRMZM2G426242 or GRMZM2G159404 or GRMZM2G426242 or GRMZM5G818068 or GRMZM2G426242 or GRMZM2G337048 or GRMZM2G426242 or GRMZM2G417945 or GRMZM2G426242 or GRMZM2G449019 or GRMZM2G426242 or GRMZM2G148277 or GRMZM2G426242 or GRMZM2G325014 or GRMZM2G426242 or GRMZM2G325023 or GRMZM2G426242 or GRMZM2G008935 or GRMZM2G426242 or AC200215.3_FGP002 or GRMZM2G426242 or GRMZM2G412335 or GRMZM2G426242 or GRMZM2G341771 or GRMZM2G426242 or GRMZM2G341770 or GRMZM2G426242 or GRMZM2G161625 or GRMZM2G426242 or GRMZM2G327662 or GRMZM2G426242 or GRMZM2G151332 or GRMZM2G426242 or GRMZM2G049798 or GRMZM2G426242 or GRMZM2G476049 or GRMZM2G426242 or GRMZM2G132706 or GRMZM2G426242 or GRMZM2G159918 or GRMZM2G426242 or GRMZM2G432291 or GRMZM2G426242 or GRMZM2G055124 or GRMZM2G426242 or GRMZM2G106443 or GRMZM2G426242 or GRMZM2G085054 or GRMZM2G426242 or GRMZM2G085854 or GRMZM2G426242 or GRMZM2G426415 or GRMZM2G426242 or GRMZM2G007012 or GRMZM2G426242 or GRMZM2G389944 or GRMZM2G426242 or GRMZM2G041699 or GRMZM2G426242 or GRMZM2G169628 or GRMZM2G426242 or GRMZM2G470524 or GRMZM2G426242 or GRMZM2G383920 or GRMZM2G426242 or GRMZM5G832805 or GRMZM2G426242 or GRMZM5G896260 or GRMZM2G426242 or GRMZM2G301148 or GRMZM2G426242 or GRMZM2G156026 or GRMZM2G426242 or GRMZM2G007795 or GRMZM2G426242 or GRMZM2G304712 or GRMZM2G426242 or AC184831.3_FGP003 or GRMZM2G426242 or GRMZM2G363554 or GRMZM2G426242 or GRMZM2G178209 or GRMZM2G426242 or GRMZM2G479038 or GRMZM2G426242 or GRMZM2G338465 or GRMZM2G426242 or GRMZM2G055446 or GRMZM2G426242 or GRMZM2G105991 or GRMZM2G426242 or GRMZM2G083130 or GRMZM2G426242 or GRMZM2G135722 or GRMZM2G426242 or GRMZM2G061289 or GRMZM2G426242 or GRMZM2G061321 or GRMZM2G426242 or GRMZM2G073376 or GRMZM2G426242 or GRMZM2G004858 or GRMZM2G426242 or GRMZM2G381025 or GRMZM2G426242 or GRMZM2G122072 or GRMZM2G426242 or GRMZM2G051683 or GRMZM2G426242 or GRMZM2G073244 or GRMZM2G426242 or GRMZM5G888620 or GRMZM2G426242 or GRMZM2G319965 or GRMZM2G426242 or GRMZM2G160523 or GRMZM2G426242 or GRMZM2G044884 or GRMZM2G426242 or GRMZM2G021786 or GRMZM2G426242 or GRMZM2G035755 or GRMZM2G426242 or GRMZM2G082249 or GRMZM2G426242 or GRMZM2G009125 or GRMZM2G426242 or GRMZM5G870067 or GRMZM2G426242 or GRMZM2G154558 or GRMZM2G426242 or GRMZM2G083935 or GRMZM2G426242 or GRMZM2G334336 or GRMZM2G426242 or GRMZM2G463996 or GRMZM2G426242 or GRMZM2G173926 or GRMZM2G426242 or GRMZM2G047910 or GRMZM2G426242 or GRMZM2G110816 or GRMZM2G426242 or GRMZM2G006565 or GRMZM2G426242 or GRMZM2G306328 or GRMZM2G426242 or GRMZM2G171548 or GRMZM2G426242 or GRMZM2G022212 or GRMZM2G426242 or GRMZM5G834303 or GRMZM2G426242 or GRMZM2G113794 or GRMZM2G426242 or GRMZM2G415973 or GRMZM2G426242 or GRMZM2G022242 or GRMZM2G426242 or GRMZM2G056335 or GRMZM2G426242 or GRMZM2G372068 or GRMZM2G426242 or GRMZM2G156127 or GRMZM2G426242 or GRMZM2G039129 or GRMZM2G426242 or GRMZM2G098667 or GRMZM2G426242 or GRMZM2G160452 or GRMZM2G426242 or AC199541.4_FGP007 or GRMZM2G426242 or bx9 or GRMZM2G426242 or GRMZM2G373124 or GRMZM2G426242 or GRMZM2G179063 or GRMZM2G426242 or GRMZM2G173315 or GRMZM2G426242 or GRMZM2G024131 or GRMZM2G426242 or GRMZM2G031138 or GRMZM2G426242 or GRMZM2G328224 or GRMZM2G426242 or GRMZM2G098892 or GRMZM2G426242 or GRMZM2G098890 or GRMZM2G403740 or BZ1 or GRMZM2G403740 or GRMZM2G475884 or GRMZM2G403740 or GRMZM2G043295 or GRMZM2G403740 or GRMZM2G113653 or GRMZM2G403740 or GRMZM2G457929 or GRMZM2G403740 or GRMZM2G095280 or GRMZM2G403740 or GRMZM2G022101 or GRMZM2G403740 or GRMZM2G389878 or GRMZM2G403740 or GRMZM2G074331 or GRMZM2G403740 or GRMZM2G010987 or GRMZM2G403740 or GRMZM2G130119 or GRMZM2G403740 or GRMZM2G036409 or GRMZM2G403740 or GRMZM5G815665 or GRMZM2G403740 or GRMZM5G892627 or GRMZM2G403740 or GRMZM2G097030 or GRMZM2G403740 or GRMZM2G137980 or GRMZM2G403740 or GRMZM2G117878 or GRMZM2G403740 or GRMZM2G405284 or GRMZM2G403740 or GRMZM2G175910 or GRMZM2G403740 or GRMZM2G142873 or GRMZM2G403740 or GRMZM2G078465 or GRMZM2G403740 or GRMZM2G065617 or GRMZM2G403740 or GRMZM2G089241 or GRMZM2G403740 or GRMZM2G395508 or GRMZM2G403740 or GRMZM2G095261 or GRMZM2G403740 or GRMZM2G096412 or GRMZM2G403740 or GRMZM2G060993 or GRMZM2G403740 or GRMZM2G118657 or GRMZM2G403740 or GRMZM2G067361 or GRMZM2G403740 or GRMZM2G050748 or GRMZM2G403740 or GRMZM2G458776 or GRMZM2G403740 or GRMZM2G051474 or GRMZM2G403740 or GRMZM2G440902 or GRMZM2G403740 or GRMZM2G043695 or GRMZM2G403740 or AC206788.3_FGP015 or GRMZM2G403740 or GRMZM2G058314 or GRMZM2G403740 or GRMZM2G159404 or GRMZM2G403740 or GRMZM5G818068 or GRMZM2G403740 or GRMZM2G337048 or GRMZM2G403740 or GRMZM2G417945 or GRMZM2G403740 or GRMZM2G449019 or GRMZM2G403740 or GRMZM2G148277 or GRMZM2G403740 or GRMZM2G325014 or GRMZM2G403740 or GRMZM2G325023 or GRMZM2G403740 or GRMZM2G008935 or GRMZM2G403740 or AC200215.3_FGP002 or GRMZM2G403740 or GRMZM2G412335 or GRMZM2G403740 or GRMZM2G341771 or GRMZM2G403740 or GRMZM2G341770 or GRMZM2G403740 or GRMZM2G161625 or GRMZM2G403740 or GRMZM2G327662 or GRMZM2G403740 or GRMZM2G151332 or GRMZM2G403740 or GRMZM2G049798 or GRMZM2G403740 or GRMZM2G476049 or GRMZM2G403740 or GRMZM2G132706 or GRMZM2G403740 or GRMZM2G159918 or GRMZM2G403740 or GRMZM2G432291 or GRMZM2G403740 or GRMZM2G055124 or GRMZM2G403740 or GRMZM2G106443 or GRMZM2G403740 or GRMZM2G085054 or GRMZM2G403740 or GRMZM2G085854 or GRMZM2G403740 or GRMZM2G426415 or GRMZM2G403740 or GRMZM2G007012 or GRMZM2G403740 or GRMZM2G389944 or GRMZM2G403740 or GRMZM2G041699 or GRMZM2G403740 or GRMZM2G169628 or GRMZM2G403740 or GRMZM2G470524 or GRMZM2G403740 or GRMZM2G383920 or GRMZM2G403740 or GRMZM5G832805 or GRMZM2G403740 or GRMZM5G896260 or GRMZM2G403740 or GRMZM2G301148 or GRMZM2G403740 or GRMZM2G156026 or GRMZM2G403740 or GRMZM2G007795 or GRMZM2G403740 or GRMZM2G304712 or GRMZM2G403740 or AC184831.3_FGP003 or GRMZM2G403740 or GRMZM2G363554 or GRMZM2G403740 or GRMZM2G178209 or GRMZM2G403740 or GRMZM2G479038 or GRMZM2G403740 or GRMZM2G338465 or GRMZM2G403740 or GRMZM2G055446 or GRMZM2G403740 or GRMZM2G105991 or GRMZM2G403740 or GRMZM2G083130 or GRMZM2G403740 or GRMZM2G135722 or GRMZM2G403740 or GRMZM2G061289 or GRMZM2G403740 or GRMZM2G061321 or GRMZM2G403740 or GRMZM2G073376 or GRMZM2G403740 or GRMZM2G004858 or GRMZM2G403740 or GRMZM2G381025 or GRMZM2G403740 or GRMZM2G122072 or GRMZM2G403740 or GRMZM2G051683 or GRMZM2G403740 or GRMZM2G073244 or GRMZM2G403740 or GRMZM5G888620 or GRMZM2G403740 or GRMZM2G319965 or GRMZM2G403740 or GRMZM2G160523 or GRMZM2G403740 or GRMZM2G044884 or GRMZM2G403740 or GRMZM2G021786 or GRMZM2G403740 or GRMZM2G035755 or GRMZM2G403740 or GRMZM2G082249 or GRMZM2G403740 or GRMZM2G009125 or GRMZM2G403740 or GRMZM5G870067 or GRMZM2G403740 or GRMZM2G154558 or GRMZM2G403740 or GRMZM2G083935 or GRMZM2G403740 or GRMZM2G334336 or GRMZM2G403740 or GRMZM2G463996 or GRMZM2G403740 or GRMZM2G173926 or GRMZM2G403740 or GRMZM2G047910 or GRMZM2G403740 or GRMZM2G110816 or GRMZM2G403740 or GRMZM2G006565 or GRMZM2G403740 or GRMZM2G306328 or GRMZM2G403740 or GRMZM2G171548 or GRMZM2G403740 or GRMZM2G022212 or GRMZM2G403740 or GRMZM5G834303 or GRMZM2G403740 or GRMZM2G113794 or GRMZM2G403740 or GRMZM2G415973 or GRMZM2G403740 or GRMZM2G022242 or GRMZM2G403740 or GRMZM2G056335 or GRMZM2G403740 or GRMZM2G372068 or GRMZM2G403740 or GRMZM2G156127 or GRMZM2G403740 or GRMZM2G039129 or GRMZM2G403740 or GRMZM2G098667 or GRMZM2G403740 or GRMZM2G160452 or GRMZM2G403740 or AC199541.4_FGP007 or GRMZM2G403740 or bx9 or GRMZM2G403740 or GRMZM2G373124 or GRMZM2G403740 or GRMZM2G179063 or GRMZM2G403740 or GRMZM2G173315 or GRMZM2G403740 or GRMZM2G024131 or GRMZM2G403740 or GRMZM2G031138 or GRMZM2G403740 or GRMZM2G328224 or GRMZM2G403740 or GRMZM2G098892 or GRMZM2G403740 or GRMZM2G098890 or BZ1 or GRMZM2G475884 or BZ1 or GRMZM2G043295 or BZ1 or GRMZM2G113653 or BZ1 or GRMZM2G457929 or BZ1 or GRMZM2G095280 or BZ1 or GRMZM2G022101 or BZ1 or GRMZM2G389878 or BZ1 or GRMZM2G074331 or BZ1 or GRMZM2G010987 or BZ1 or GRMZM2G130119 or BZ1 or GRMZM2G036409 or BZ1 or GRMZM5G815665 or BZ1 or GRMZM5G892627 or BZ1 or GRMZM2G097030 or BZ1 or GRMZM2G137980 or BZ1 or GRMZM2G117878 or BZ1 or GRMZM2G405284 or BZ1 or GRMZM2G175910 or BZ1 or GRMZM2G142873 or BZ1 or GRMZM2G078465 or BZ1 or GRMZM2G065617 or BZ1 or GRMZM2G089241 or BZ1 or GRMZM2G395508 or BZ1 or GRMZM2G095261 or BZ1 or GRMZM2G096412 or BZ1 or GRMZM2G060993 or BZ1 or GRMZM2G118657 or BZ1 or GRMZM2G067361 or BZ1 or GRMZM2G050748 or BZ1 or GRMZM2G458776 or BZ1 or GRMZM2G051474 or BZ1 or GRMZM2G440902 or BZ1 or GRMZM2G043695 or BZ1 or AC206788.3_FGP015 or BZ1 or GRMZM2G058314 or BZ1 or GRMZM2G159404 or BZ1 or GRMZM5G818068 or BZ1 or GRMZM2G337048 or BZ1 or GRMZM2G417945 or BZ1 or GRMZM2G449019 or BZ1 or GRMZM2G148277 or BZ1 or GRMZM2G325014 or BZ1 or GRMZM2G325023 or BZ1 or GRMZM2G008935 or BZ1 or AC200215.3_FGP002 or BZ1 or GRMZM2G412335 or BZ1 or GRMZM2G341771 or BZ1 or GRMZM2G341770 or BZ1 or GRMZM2G161625 or BZ1 or GRMZM2G327662 or BZ1 or GRMZM2G151332 or BZ1 or GRMZM2G049798 or BZ1 or GRMZM2G476049 or BZ1 or GRMZM2G132706 or BZ1 or GRMZM2G159918 or BZ1 or GRMZM2G432291 or BZ1 or GRMZM2G055124 or BZ1 or GRMZM2G106443 or BZ1 or GRMZM2G085054 or BZ1 or GRMZM2G085854 or BZ1 or GRMZM2G426415 or BZ1 or GRMZM2G007012 or BZ1 or GRMZM2G389944 or BZ1 or GRMZM2G041699 or BZ1 or GRMZM2G169628 or BZ1 or GRMZM2G470524 or BZ1 or GRMZM2G383920 or BZ1 or GRMZM5G832805 or BZ1 or GRMZM5G896260 or BZ1 or GRMZM2G301148 or BZ1 or GRMZM2G156026 or BZ1 or GRMZM2G007795 or BZ1 or GRMZM2G304712 or BZ1 or AC184831.3_FGP003 or BZ1 or GRMZM2G363554 or BZ1 or GRMZM2G178209 or BZ1 or GRMZM2G479038 or BZ1 or GRMZM2G338465 or BZ1 or GRMZM2G055446 or BZ1 or GRMZM2G105991 or BZ1 or GRMZM2G083130 or BZ1 or GRMZM2G135722 or BZ1 or GRMZM2G061289 or BZ1 or GRMZM2G061321 or BZ1 or GRMZM2G073376 or BZ1 or GRMZM2G004858 or BZ1 or GRMZM2G381025 or BZ1 or GRMZM2G122072 or BZ1 or GRMZM2G051683 or BZ1 or GRMZM2G073244 or BZ1 or GRMZM5G888620 or BZ1 or GRMZM2G319965 or BZ1 or GRMZM2G160523 or BZ1 or GRMZM2G044884 or BZ1 or GRMZM2G021786 or BZ1 or GRMZM2G035755 or BZ1 or GRMZM2G082249 or BZ1 or GRMZM2G009125 or BZ1 or GRMZM5G870067 or BZ1 or GRMZM2G154558 or BZ1 or GRMZM2G083935 or BZ1 or GRMZM2G334336 or BZ1 or GRMZM2G463996 or BZ1 or GRMZM2G173926 or BZ1 or GRMZM2G047910 or BZ1 or GRMZM2G110816 or BZ1 or GRMZM2G006565 or BZ1 or GRMZM2G306328 or BZ1 or GRMZM2G171548 or BZ1 or GRMZM2G022212 or BZ1 or GRMZM5G834303 or BZ1 or GRMZM2G113794 or BZ1 or GRMZM2G415973 or BZ1 or GRMZM2G022242 or BZ1 or GRMZM2G056335 or BZ1 or GRMZM2G372068 or BZ1 or GRMZM2G156127 or BZ1 or GRMZM2G039129 or BZ1 or GRMZM2G098667 or BZ1 or GRMZM2G160452 or BZ1 or AC199541.4_FGP007 or BZ1 or bx9 or BZ1 or GRMZM2G373124 or BZ1 or GRMZM2G179063 or BZ1 or GRMZM2G173315 or BZ1 or GRMZM2G024131 or BZ1 or GRMZM2G031138 or BZ1 or GRMZM2G328224 or BZ1 or GRMZM2G098892 or BZ1 or GRMZM2G098890 or GRMZM2G475884 or GRMZM2G043295 or GRMZM2G475884 or GRMZM2G113653 or GRMZM2G475884 or GRMZM2G457929 or GRMZM2G475884 or GRMZM2G095280 or GRMZM2G475884 or GRMZM2G022101 or GRMZM2G475884 or GRMZM2G389878 or GRMZM2G475884 or GRMZM2G074331 or GRMZM2G475884 or GRMZM2G010987 or GRMZM2G475884 or GRMZM2G130119 or GRMZM2G475884 or GRMZM2G036409 or GRMZM2G475884 or GRMZM5G815665 or GRMZM2G475884 or GRMZM5G892627 or GRMZM2G475884 or GRMZM2G097030 or GRMZM2G475884 or GRMZM2G137980 or GRMZM2G475884 or GRMZM2G117878 or GRMZM2G475884 or GRMZM2G405284 or GRMZM2G475884 or GRMZM2G175910 or GRMZM2G475884 or GRMZM2G142873 or GRMZM2G475884 or GRMZM2G078465 or GRMZM2G475884 or GRMZM2G065617 or GRMZM2G475884 or GRMZM2G089241 or GRMZM2G475884 or GRMZM2G395508 or GRMZM2G475884 or GRMZM2G095261 or GRMZM2G475884 or GRMZM2G096412 or GRMZM2G475884 or GRMZM2G060993 or GRMZM2G475884 or GRMZM2G118657 or GRMZM2G475884 or GRMZM2G067361 or GRMZM2G475884 or GRMZM2G050748 or GRMZM2G475884 or GRMZM2G458776 or GRMZM2G475884 or GRMZM2G051474 or GRMZM2G475884 or GRMZM2G440902 or GRMZM2G475884 or GRMZM2G043695 or GRMZM2G475884 or AC206788.3_FGP015 or GRMZM2G475884 or GRMZM2G058314 or GRMZM2G475884 or GRMZM2G159404 or GRMZM2G475884 or GRMZM5G818068 or GRMZM2G475884 or GRMZM2G337048 or GRMZM2G475884 or GRMZM2G417945 or GRMZM2G475884 or GRMZM2G449019 or GRMZM2G475884 or GRMZM2G148277 or GRMZM2G475884 or GRMZM2G325014 or GRMZM2G475884 or GRMZM2G325023 or GRMZM2G475884 or GRMZM2G008935 or GRMZM2G475884 or AC200215.3_FGP002 or GRMZM2G475884 or GRMZM2G412335 or GRMZM2G475884 or GRMZM2G341771 or GRMZM2G475884 or GRMZM2G341770 or GRMZM2G475884 or GRMZM2G161625 or GRMZM2G475884 or GRMZM2G327662 or GRMZM2G475884 or GRMZM2G151332 or GRMZM2G475884 or GRMZM2G049798 or GRMZM2G475884 or GRMZM2G476049 or GRMZM2G475884 or GRMZM2G132706 or GRMZM2G475884 or GRMZM2G159918 or GRMZM2G475884 or GRMZM2G432291 or GRMZM2G475884 or GRMZM2G055124 or GRMZM2G475884 or GRMZM2G106443 or GRMZM2G475884 or GRMZM2G085054 or GRMZM2G475884 or GRMZM2G085854 or GRMZM2G475884 or GRMZM2G426415 or GRMZM2G475884 or GRMZM2G007012 or GRMZM2G475884 or GRMZM2G389944 or GRMZM2G475884 or GRMZM2G041699 or GRMZM2G475884 or GRMZM2G169628 or GRMZM2G475884 or GRMZM2G470524 or GRMZM2G475884 or GRMZM2G383920 or GRMZM2G475884 or GRMZM5G832805 or GRMZM2G475884 or GRMZM5G896260 or GRMZM2G475884 or GRMZM2G301148 or GRMZM2G475884 or GRMZM2G156026 or GRMZM2G475884 or GRMZM2G007795 or GRMZM2G475884 or GRMZM2G304712 or GRMZM2G475884 or AC184831.3_FGP003 or GRMZM2G475884 or GRMZM2G363554 or GRMZM2G475884 or GRMZM2G178209 or GRMZM2G475884 or GRMZM2G479038 or GRMZM2G475884 or GRMZM2G338465 or GRMZM2G475884 or GRMZM2G055446 or GRMZM2G475884 or GRMZM2G105991 or GRMZM2G475884 or GRMZM2G083130 or GRMZM2G475884 or GRMZM2G135722 or GRMZM2G475884 or GRMZM2G061289 or GRMZM2G475884 or GRMZM2G061321 or GRMZM2G475884 or GRMZM2G073376 or GRMZM2G475884 or GRMZM2G004858 or GRMZM2G475884 or GRMZM2G381025 or GRMZM2G475884 or GRMZM2G122072 or GRMZM2G475884 or GRMZM2G051683 or GRMZM2G475884 or GRMZM2G073244 or GRMZM2G475884 or GRMZM5G888620 or GRMZM2G475884 or GRMZM2G319965 or GRMZM2G475884 or GRMZM2G160523 or GRMZM2G475884 or GRMZM2G044884 or GRMZM2G475884 or GRMZM2G021786 or GRMZM2G475884 or GRMZM2G035755 or GRMZM2G475884 or GRMZM2G082249 or GRMZM2G475884 or GRMZM2G009125 or GRMZM2G475884 or GRMZM5G870067 or GRMZM2G475884 or GRMZM2G154558 or GRMZM2G475884 or GRMZM2G083935 or GRMZM2G475884 or GRMZM2G334336 or GRMZM2G475884 or GRMZM2G463996 or GRMZM2G475884 or GRMZM2G173926 or GRMZM2G475884 or GRMZM2G047910 or GRMZM2G475884 or GRMZM2G110816 or GRMZM2G475884 or GRMZM2G006565 or GRMZM2G475884 or GRMZM2G306328 or GRMZM2G475884 or GRMZM2G171548 or GRMZM2G475884 or GRMZM2G022212 or GRMZM2G475884 or GRMZM5G834303 or GRMZM2G475884 or GRMZM2G113794 or GRMZM2G475884 or GRMZM2G415973 or GRMZM2G475884 or GRMZM2G022242 or GRMZM2G475884 or GRMZM2G056335 or GRMZM2G475884 or GRMZM2G372068 or GRMZM2G475884 or GRMZM2G156127 or GRMZM2G475884 or GRMZM2G039129 or GRMZM2G475884 or GRMZM2G098667 or GRMZM2G475884 or GRMZM2G160452 or GRMZM2G475884 or AC199541.4_FGP007 or GRMZM2G475884 or bx9 or GRMZM2G475884 or